# Vitamin B6 metabolism - Legionella pneumophila subsp. pneumophila HL06041035 (serogroup 1)
KEGG pathway lph00750
Organism: Legionella pneumophila subsp. pneumophila HL06041035 (serogroup 1) (Prokaryotes > Bacteria > other Gammaproteobacteria > Legionella)
Derived from the reference map by orthology, which does not show that the pathway is active here.
Class: Metabolism > Metabolism of cofactors and vitamins

[Pyridoxal phosphate biosynthesis, erythrose-4P => pyridoxal-P (module M00124, partly present)]
1. D-Erythrose 4-phosphate <=> 4-Phospho-D-erythronate. Reaction R01825. No gene is listed for this step.
2. 4-Phospho-D-erythronate <=> 2-Oxo-3-hydroxy-4-phosphobutanoate. 4-Phospho-D-erythronate + NAD+ <=> 2-Oxo-3-hydroxy-4-phosphobutanoate + NADH + H+ (R04210, EC 1.1.1.290). Catalysed by erythronate-4-phosphate dehydrogenase: pdxB (LPV_1054).
3. 2-Oxo-3-hydroxy-4-phosphobutanoate <=> O-Phospho-4-hydroxy-L-threonine. O-Phospho-4-hydroxy-L-threonine + 2-Oxoglutarate <=> 2-Oxo-3-hydroxy-4-phosphobutanoate + L-Glutamate (R05085, EC 2.6.1.52). Catalysed by phosphoserine aminotransferase: serC (LPV_1535).
4. O-Phospho-4-hydroxy-L-threonine => 2-Amino-3-oxo-4-phosphonooxybutyrate. O-Phospho-4-hydroxy-L-threonine + NAD+ <=> 2-Amino-3-oxo-4-phosphonooxybutyrate + NADH + H+ (R05681, EC 1.1.1.262). Catalysed by 4-hydroxythreonine-4-phosphate dehydrogenase: pdxA (LPV_0394).
5. 2-Amino-3-oxo-4-phosphonooxybutyrate => 3-Amino-2-oxopropyl phosphate. 2-Amino-3-oxo-4-phosphonooxybutyrate <=> 3-Amino-2-oxopropyl phosphate + CO2 (R07406, EC 1.1.1.262). Catalysed by 4-hydroxythreonine-4-phosphate dehydrogenase: pdxA.
6. 3-Amino-2-oxopropyl phosphate => Pyridoxine phosphate. 3-Amino-2-oxopropyl phosphate + 1-Deoxy-D-xylulose 5-phosphate <=> Pyridoxine phosphate + Orthophosphate + 2 H2O (R05838, EC 2.6.99.2). Catalysed by pyridoxine 5-phosphate synthase: pdxJ (LPV_1083).
7. Pyridoxine phosphate => Pyridoxal phosphate. Pyridoxine phosphate + Oxygen <=> Hydrogen peroxide + Pyridoxal phosphate (R00278, EC 1.4.3.5). Catalysed by pyridoxamine 5'-phosphate oxidase: pdxH (LPV_0646), pdxH (LPV_2387).

[Further reactions]
  O-Phospho-4-hydroxy-L-threonine => 4-Hydroxy-L-threonine. O-Phospho-4-hydroxy-L-threonine + H2O <=> 4-Hydroxy-L-threonine + Orthophosphate (R05086, EC 4.2.3.1). Catalysed by threonine synthase: thrC (LPV_1899).
  Pyridoxine <=> Pyridoxal. Pyridoxine + Oxygen <=> Pyridoxal + Hydrogen peroxide (R01711, EC 1.4.3.5). Catalysed by pyridoxamine 5'-phosphate oxidase: pdxH.
  Pyridoxamine phosphate => Pyridoxal phosphate. Pyridoxamine phosphate + H2O + Oxygen <=> Pyridoxal phosphate + Ammonia + Hydrogen peroxide (R00277, EC 1.4.3.5). Catalysed by pyridoxamine 5'-phosphate oxidase: pdxH.
  Pyridoxamine <=> Pyridoxal. Pyridoxamine + H2O + Oxygen <=> Pyridoxal + Ammonia + Hydrogen peroxide (R01710, EC 1.4.3.5). Catalysed by pyridoxamine 5'-phosphate oxidase: pdxH.
